Path2Models BMID000000140425: Aflatoxin biosynthesis
Organism: Gramella forsetii (strain KT0803)
1 reaction and 4 genes.
The model assigns no subsystems; reactions are grouped by the KEGG pathway of their KEGG reaction, so a group may be only a fragment of its pathway. Arrows are two-way because the pipeline did not curate directions.

1. Acetyl-CoA:carbon-dioxide ligase (ADP-forming), EC 6.4.1.2
   H(+) + malonyl-CoA(5-) + ADP + phosphate ⇌ acetyl-CoA(4-) + ATP + bicarbonate  (intracellular)
   Genes: GFO_0383 or GFO_0598 or GFO_3344 or GFO_3345
   KEGG R00742

Genes: GFO_0383, GFO_0598, GFO_3344, GFO_3345